One subsystem of Gut microbiome atlas model msp_0329, a genome-scale metabolic model of Clostridium butyricum (metagenomic species pangenome msp_0329): 19 reactions.
The model file names no subsystems; reactions are grouped by the subsystem or pathway that their identifiers have in BiGG, VMH, KEGG or MetaCyc, so a group may be only a fragment of its pathway.

reaction | equation | compartment | EC | gene rule | PMID
ATP:D-ribose 5-phosphotransferase | ATP + D-Ribose -> ADP + ribose-5-phosphate | cytosol | 2.7.1.15 | - | -
ATP:D-ribose-5-phosphate pyrophosphotransferase | ATP + ribose-5-phosphate -> AMP + PRPP | cytosol | 2.7.6.1 | - | -
D-Ribose-5-phosphate ketol-isomerase | ribose-5-phosphate <-> D-Ribulose5-phosphate | cytosol | 5.3.1.6 | - | -
D-Ribulose-5-phosphate 3-epimerase | D-Ribulose5-phosphate <-> D-Xylulose5-phosphate | cytosol | 5.1.3.1 | - | -
D-Xylulose 5-phosphate D-glyceraldehyde-3-phosphate-lyase | Phosphate + H+ + D-Xylulose5-phosphate -> H2O + Glyceraldehyde3-phosphate + Acetylphosphate | cytosol | 4.1.2.9 | - | -
2-Deoxy-D-ribose-5-phosphate acetaldehyde-lyase | deoxyribose-5-phosphate <-> Acetaldehyde + Glyceraldehyde3-phosphate | cytosol | 4.1.2.4 | - | -
Sedoheptulose-7-phosphate:D-glyceraldehyde-3-phosphate | Glyceraldehyde3-phosphate + Sedoheptulose7-phosphate -> ribose-5-phosphate + D-Xylulose5-phosphate | cytosol | 2.2.1.1 | - | -
D-Ribose 1,5-phosphomutase | Ribose 1-phosphate <-> ribose-5-phosphate | cytosol | 5.4.2.2, 5.4.2.7 | - | -
Sedoheptulose-7-phosphate:D-glyceraldehyde-3-phosphate | Glyceraldehyde3-phosphate + Sedoheptulose7-phosphate <-> D-fructose-6-phosphate + D-Erythrose4-phosphate | cytosol | 2.2.1.2 | - | -
2-dehydro-3-deoxy-D-gluconate-6-phosphate | 2-Keto-3-deoxy-6-phosphogluconate <-> Pyruvate + Glyceraldehyde3-phosphate | cytosol | 4.1.2.14 | - | -
beta-D-Glucose:NAD+ 1-oxoreductase | NAD + beta-D-Glucose <-> NADH + H+ + Gluconolactone | cytosol | 1.1.1.47 | - | -
beta-D-Glucose:NADP+ 1-oxoreductase | NADP + beta-D-Glucose <-> NADPH + H+ + Gluconolactone | cytosol | 1.1.1.47 | - | -
ATP:2-dehydro-3-deoxy-D-gluconate 6-phosphotransferase | ATP + 2-keto-3-deoxygluconate -> ADP + 2-Keto-3-deoxy-6-phosphogluconate | cytosol | 2.7.1.45 | - | -
D-gluconate:NADP+ oxidoreductase | NADPH + H+ + 2-Dehydro-D-gluconate -> NADP + GLCN | cytosol | 1.1.1.215 | - | -
ATP:D-Gluconate 6-phosphotransferase | ATP + GLCN -> ADP + 6-Phospho-D-gluconate | cytosol | 2.7.1.12 | - | -
6-Phospho-D-glucono-1,5-lactone lactonohydrolase | H2O + 6-phospho-D-glucono-1-5-lactone -> H+ + 6-Phospho-D-gluconate | cytosol | 3.1.1.31 | - | -
2-Deoxy-D-ribose 1-phosphate 1,5-phosphomutase | deoxyribose-1-phosphate <-> deoxyribose-5-phosphate | cytosol | 5.4.2.7 | - | -
Deoxyribokinase | ADP + deoxyribose-5-phosphate <-> ATP + Thyminose | cytosol | 2.7.1.15 | - | -
glycerate kinase | ATP + Glycerate -> ADP + 2-Phospho-D-glycerate | cytosol | 2.7.1.31 | - | -

Subsystem: Pentose phosphate pathway